One subsystem of The Consensus Genome-Scale Metabolic Model of Yeast (hongzhonglu/digital_cell_course), a genome-scale metabolic model of Saccharomyces cerevisiae S288C: 195 reactions and 73 genes (part 1 of 2).

1. ATPase, cytosolic, EC 3.6.1.5, 3.6.3.6
   ATP [cytoplasm] + H2O [cytoplasm] => ADP [cytoplasm] + H+ [extracellular] + phosphate [cytoplasm]
   Genes: (PMP1 [YCR024C-A] and PMP2 [YEL017C-A] and PMA1 [YGL008C]) or (PMP1 [YCR024C-A] and PMP2 [YEL017C-A] and PMA2 [YPL036W]) or YND1 [YER005W]
   Evidence: PMID 10409709
   KEGG R00086; MetaNetX MNXR96131

2. (R,R)-butanediol transport
   (R,R)-2,3-butanediol [cytoplasm] <=> (R,R)-2,3-butanediol [extracellular]
   Evidence: PMID 10938079
   MetaNetX MNXR136615

3. 2-methylbutyl transport
   2-methylbutyl acetate [cytoplasm] => 2-methylbutyl acetate [extracellular]
   Evidence: PMID 10653746
   MetaNetX MNXR94808

4. 5-formyltetrahydrofolic acid transport
   5-formyltetrahydrofolic acid [extracellular] <=> 5-formyltetrahydrofolic acid [cytoplasm]
   Evidence: PMID 8573145
   MetaNetX MNXR95074

5. acetic ester transport
   ethyl acetate [cytoplasm] => ethyl acetate [extracellular]
   Evidence: PMID 10653746

6. adenine transport
   adenine [extracellular] + H+ [extracellular] => adenine [cytoplasm] + H+ [cytoplasm]
   Genes: FCY2 [YER056C] or FCY21 [YER060W] or FCY22 [YER060W-A]
   MetaNetX MNXR95446

7. ammonia transport
   ammonium [extracellular] <=> ammonium [cytoplasm]
   Genes: ATO3 [YDR384C] or MEP1 [YGR121C] or MEP2 [YNL142W] or MEP3 [YPR138C]
   Evidence: PMID 12966084
   MetaNetX MNXR101950

8. cytosine transport
   cytosine [extracellular] + H+ [extracellular] => cytosine [cytoplasm] + H+ [cytoplasm]
   Genes: FCY2 [YER056C] or FCY21 [YER060W] or FCY22 [YER060W-A] or TPN1 [YGL186C]
   MetaNetX MNXR96929

9. D-fructose transport
   D-fructose [extracellular] => D-fructose [cytoplasm]
   Genes: HXT15 [YDL245C] or HXT7 [YDR342C] or HXT6 [YDR343C] or HXT3 [YDR345C] or HXT13 [YEL069C] or HXT10 [YFL011W] or HXT4 [YHR092C] or HXT1 [YHR094C] or HXT5 [YHR096C] or HXT8 [YJL214W] or HXT9 [YJL219W] or HXT16 [YJR158W] or HXT2 [YMR011W] or HXT17 [YNR072W] or HXT11 [YOL156W]
   MetaNetX MNXR99664
   Note: equation curated (Issue #332)

10. D-mannose transport
   D-mannose [extracellular] + H+ [extracellular] => D-mannose [cytoplasm] + H+ [cytoplasm]
   Genes: HXT15 [YDL245C] or HXT7 [YDR342C] or HXT1 [YHR094C] or HXT6 [YDR343C] or HXT3 [YDR345C] or HXT13 [YEL069C] or HXT10 [YFL011W] or HXT5 [YHR096C] or HXT8 [YJL214W] or HXT9 [YJL219W] or HXT16 [YJR158W] or HXT17 [YNR072W] or HXT11 [YOL156W]
   MetaNetX MNXR101403

11. episterol transport
   episterol [extracellular] <=> episterol [cytoplasm]
   Genes: PDR11 [YIL013C] or AUS1 [YOR011W]
   Evidence: PMID 12077145
   MetaNetX MNXR97944

12. ergosterol transport
   ergosterol [extracellular] <=> ergosterol [cytoplasm]
   Genes: PDR11 [YIL013C] or AUS1 [YOR011W]
   Evidence: PMID 12077145
   MetaNetX MNXR97950

13. fecosterol transport
   fecosterol [extracellular] <=> fecosterol [cytoplasm]
   Genes: PDR11 [YIL013C] or AUS1 [YOR011W]
   Evidence: PMID 12077145
   MetaNetX MNXR99529

14. folic acid transport
   folate [extracellular] <=> folate [cytoplasm]
   Evidence: PMID 15215118
   MetaNetX MNXR105408

15. glucose transport
   D-glucose [extracellular] => D-glucose [cytoplasm]
   Genes: HXT15 [YDL245C] or MPH2 [YDL247W] or HXT7 [YDR342C] or HXT6 [YDR343C] or HXT3 [YDR345C] or STL1 [YDR536W] or HXT13 [YEL069C] or HXT10 [YFL011W] or HXT4 [YHR092C] or HXT1 [YHR094C] or HXT5 [YHR096C] or HXT8 [YJL214W] or HXT9 [YJL219W] or HXT16 [YJR158W] or MPH3 [YJR160C] or GAL2 [YLR081W] or HXT2 [YMR011W] or HXT17 [YNR072W] or HXT11 [YOL156W] or CIN10 [YDR387C]
   Evidence: PMID 10618490
   MetaNetX MNXR100188

16. glycerol transport via channel
   glycerol [cytoplasm] => glycerol [extracellular]
   Genes: AQY3 [YFL054C] or FPS1 [YLL043W]
   MetaNetX MNXR100343

17. glycine transport
   H+ [extracellular] + L-glycine [extracellular] <=> H+ [cytoplasm] + L-glycine [cytoplasm]
   Genes: AGP1 [YCL025C] or GAP1 [YKR039W] or TAT2 [YOL020W] or PUT4 [YOR348C] or DIP5 [YPL265W]
   Evidence: PMID 9573211
   MetaNetX MNXR100368

18. guanine transport
   guanine [extracellular] + H+ [extracellular] <=> guanine [cytoplasm] + H+ [cytoplasm]
   Genes: FCY2 [YER056C] or FCY21 [YER060W] or FCY22 [YER060W-A]
   MetaNetX MNXR100466

19. iron (II) transport
   iron(2+) [extracellular] => iron(2+) [cytoplasm]
   Genes: FET4 [YMR319C] or FET3 [YMR058W]
   Evidence: PMID 9115232
   MetaNetX MNXR99505

20. isoamyl acetate transport
   isoamyl acetate [cytoplasm] => isoamyl acetate [extracellular]
   Evidence: PMID 10653746
   MetaNetX MNXR100774

21. isobutyl acetate transport
   isobutyl acetate [cytoplasm] => isobutyl acetate [extracellular]
   Evidence: PMID 10653746
   MetaNetX MNXR100779

22. L-alanine transport
   H+ [extracellular] + L-alanine [extracellular] <=> H+ [cytoplasm] + L-alanine [cytoplasm]
   Genes: AGP1 [YCL025C] or GAP1 [YKR039W] or PUT4 [YOR348C] or DIP5 [YPL265W]
   Evidence: PMID 7495881, 9489675
   MetaNetX MNXR95704

23. L-asparagine transport
   H+ [extracellular] + L-asparagine [extracellular] <=> H+ [cytoplasm] + L-asparagine [cytoplasm]
   Genes: AGP1 [YCL025C] or GNP1 [YDR508C] or GAP1 [YKR039W] or DIP5 [YPL265W]
   Evidence: PMID 8660458
   MetaNetX MNXR96066

24. L-aspartate transport
   H+ [extracellular] + L-aspartate [extracellular] <=> H+ [cytoplasm] + L-aspartate [cytoplasm]
   Genes: AGP3 [YFL055W] or GAP1 [YKR039W] or DIP5 [YPL265W]
   MetaNetX MNXR96106

25. L-cystine transport
   H+ [extracellular] + L-cysteine [extracellular] <=> H+ [cytoplasm] + L-cysteine [cytoplasm]
   Genes: BAP2 [YBR068C] or TAT1 [YBR069C] or AGP1 [YCL025C] or BAP3 [YDR046C] or GNP1 [YDR508C] or GAP1 [YKR039W] or TAT2 [YOL020W]
   Evidence: PMID 9573211
   MetaNetX MNXR97027

26. L-glutamate transport
   H+ [extracellular] + L-glutamate [extracellular] <=> H+ [cytoplasm] + L-glutamate [cytoplasm]
   Genes: AGP1 [YCL025C] or AGP3 [YFL055W] or GAP1 [YKR039W] or DIP5 [YPL265W]
   MetaNetX MNXR100300

27. L-glutamine transport
   H+ [extracellular] + L-glutamine [extracellular] <=> H+ [cytoplasm] + L-glutamine [cytoplasm]
   Genes: AGP1 [YCL025C] or GNP1 [YDR508C] or GAP1 [YKR039W] or DIP5 [YPL265W]
   MetaNetX MNXR100260

28. L-isoleucine transport
   H+ [extracellular] + L-isoleucine [extracellular] <=> H+ [cytoplasm] + L-isoleucine [cytoplasm]
   Genes: BAP2 [YBR068C] or TAT1 [YBR069C] or AGP1 [YCL025C] or BAP3 [YDR046C] or GAP1 [YKR039W]
   MetaNetX MNXR100822

29. L-leucine transport
   H+ [extracellular] + L-leucine [extracellular] <=> H+ [cytoplasm] + L-leucine [cytoplasm]
   Genes: BAP2 [YBR068C] or TAT1 [YBR069C] or AGP1 [YCL025C] or BAP3 [YDR046C] or GNP1 [YDR508C] or GAP1 [YKR039W]
   MetaNetX MNXR101055

30. L-lysine transport
   H+ [extracellular] + L-lysine [extracellular] <=> H+ [cytoplasm] + L-lysine [cytoplasm]
   Genes: GAP1 [YKR039W] or LYP1 [YNL268W]
   MetaNetX MNXR101266

31. L-methionine transport
   H+ [extracellular] + L-methionine [extracellular] <=> H+ [cytoplasm] + L-methionine [cytoplasm]
   Genes: BAP2 [YBR068C] or AGP1 [YCL025C] or BAP3 [YDR046C] or GNP1 [YDR508C] or MUP1 [YGR055W] or MUP3 [YHL036W] or GAP1 [YKR039W]
   MetaNetX MNXR101490

32. L-phenylalanine transport
   H+ [extracellular] + L-phenylalanine [extracellular] <=> H+ [cytoplasm] + L-phenylalanine [cytoplasm]
   Genes: BAP2 [YBR068C] or AGP1 [YCL025C] or BAP3 [YDR046C] or GAP1 [YKR039W] or TAT2 [YOL020W]
   MetaNetX MNXR102635

33. L-serine transport
   H+ [extracellular] + L-serine [extracellular] <=> H+ [cytoplasm] + L-serine [cytoplasm]
   Genes: AGP1 [YCL025C] or GNP1 [YDR508C] or AGP3 [YFL055W] or GAP1 [YKR039W] or DIP5 [YPL265W] or TMS1 [YDR105C]
   MetaNetX MNXR104352

34. L-tryptophan transport
   H+ [extracellular] + L-tryptophan [extracellular] <=> H+ [cytoplasm] + L-tryptophan [cytoplasm]
   Genes: BAP2 [YBR068C] or TAT1 [YBR069C] or BAP3 [YDR046C] or GAP1 [YKR039W] or TAT2 [YOL020W]
   Evidence: PMID 9573211
   MetaNetX MNXR104950

35. L-tyrosine transport
   H+ [extracellular] + L-tyrosine [extracellular] <=> H+ [cytoplasm] + L-tyrosine [cytoplasm]
   Genes: BAP2 [YBR068C] or TAT1 [YBR069C] or AGP1 [YCL025C] or BAP3 [YDR046C] or GAP1 [YKR039W] or TAT2 [YOL020W]
   MetaNetX MNXR105003

36. L-valine transport
   H+ [extracellular] + L-valine [extracellular] <=> H+ [cytoplasm] + L-valine [cytoplasm]
   Genes: BAP2 [YBR068C] or TAT1 [YBR069C] or AGP1 [YCL025C] or BAP3 [YDR046C] or GAP1 [YKR039W]
   MetaNetX MNXR105188

37. lanosterol transport
   lanosterol [extracellular] <=> lanosterol [cytoplasm]
   Genes: PDR11 [YIL013C] or AUS1 [YOR011W]
   Evidence: PMID 12077145
   MetaNetX MNXR101014

38. phenethyl acetate transport
   phenethyl acetate [cytoplasm] => phenethyl acetate [extracellular]
   Evidence: PMID 10653746
   MetaNetX MNXR102622

39. phosphate transport
   H+ [extracellular] + phosphate [extracellular] <=> H+ [cytoplasm] + phosphate [cytoplasm]
   Genes: PHO89 [YBR296C] or PHO87 [YCR037C] or PHO90 [YJL198W] or PHO84 [YML123C] or PHO91 [YNR013C]
   MetaNetX MNXR102872

40. potassium transport
   H+ [extracellular] + potassium [extracellular] <=> H+ [cytoplasm] + potassium [cytoplasm]
   Genes: NHX1 [YDR456W] or TRK1 [YJL129C]
   Evidence: PMID 3043197

41. sodium proton antiporter
   H+ [extracellular] + sodium [cytoplasm] <=> H+ [cytoplasm] + sodium [extracellular]
   Genes: NHX1 [YDR456W] or NHA1 [YLR138W]

42. sulfate uniport
   sulphate [extracellular] => sulphate [cytoplasm]
   Genes: SUL1 [YBR294W] or SUL2 [YLR092W]
   MetaNetX MNXR104469

43. taurine transport
   taurine [cytoplasm] <=> taurine [extracellular]
   Evidence: PMID 8293962
   MetaNetX MNXR104733

44. water diffusion
   H2O [extracellular] <=> H2O [cytoplasm]
   Genes: AQY2 [YLL052C] or AQY1 [YPR192W]
   Evidence: PMID 9765289
   MetaNetX MNXR98641

45. 2-isopropylmalate transport
   2-isopropylmalate [cytoplasm] <=> 2-isopropylmalate [extracellular]

46. 2-methyl-1-butanol transport
   2-methylbutanol [cytoplasm] <=> 2-methylbutanol [extracellular]
   MetaNetX MNXR94810

47. 2-methylbutanal transport
   2-methylbutanal [cytoplasm] <=> 2-methylbutanal [extracellular]
   MetaNetX MNXR94809

48. 2-methylpropanal transport
   isobutyraldehyde [cytoplasm] <=> isobutyraldehyde [extracellular]
   MetaNetX MNXR94812

49. 2-phenylethanol transport
   2-phenylethanol [extracellular] <=> 2-phenylethanol [cytoplasm]
   MetaNetX MNXR94828

50. 3-methyl-oxopentanoate trasport
   (S)-3-methyl-2-oxopentanoate [extracellular] <=> (S)-3-methyl-2-oxopentanoate [cytoplasm]
   MetaNetX MNXR94926

51. 3-methylbutanal transport
   3-methylbutanal [cytoplasm] <=> 3-methylbutanal [extracellular]
   MetaNetX MNXR137944
   Note: MetaNetX ID curated (PR #220)

52. 4-aminobenzoate transport
   4-aminobenzoate [cytoplasm] <=> 4-aminobenzoate [extracellular]
   MetaNetX MNXR94995

53. 7,8-diaminononanoate transport
   7,8-diaminononanoate [extracellular] <=> 7,8-diaminononanoate [cytoplasm]

54. acetaldehyde transport
   acetaldehyde [extracellular] <=> acetaldehyde [cytoplasm]
   MetaNetX MNXR95212

55. citrate transport
   citrate [extracellular] <=> citrate [cytoplasm]
   MetaNetX MNXR96756

56. CO2 transport
   carbon dioxide [cytoplasm] <=> carbon dioxide [extracellular]
   MetaNetX MNXR96810

57. D-glucosamine 6-phosphate uniport
   alpha-D-glucosamine 6-phosphate [extracellular] <=> alpha-D-glucosamine 6-phosphate [cytoplasm]

58. deoxyadenosine transport
   2'-deoxyadenosine [extracellular] => 2'-deoxyadenosine [cytoplasm]
   MetaNetX MNXR97081

59. deoxycytidine transport
   deoxycytidine [extracellular] => deoxycytidine [cytoplasm]
   MetaNetX MNXR97208

60. deoxyguanosine transport
   2'-deoxyguanosine [extracellular] => 2'-deoxyguanosine [cytoplasm]
   MetaNetX MNXR97324

61. deoxyinosine transport
   2'-deoxyinosine [extracellular] => 2'-deoxyinosine [cytoplasm]
   MetaNetX MNXR97466

62. dTTP uniport
   dTTP [extracellular] <=> dTTP [cytoplasm]
   MetaNetX MNXR97810

63. ethanol transport
   ethanol [cytoplasm] <=> ethanol [extracellular]
   MetaNetX MNXR97980

64. myristate (n-C14:0) transport
   myristate [extracellular] <=> myristate [cytoplasm]
   MetaNetX MNXR128297

65. formate transport
   fumarate [extracellular] <=> fumarate [cytoplasm]
   MetaNetX MNXR99715

66. glycoaldehyde transport
   glycolaldehyde [extracellular] <=> glycolaldehyde [cytoplasm]
   MetaNetX MNXR100061

67. guanosine transport
   guanosine [extracellular] => guanosine [cytoplasm]
   MetaNetX MNXR100433

68. H+ diffusion
   H+ [extracellular] => H+ [cytoplasm]
   MetaNetX MNXR100765

69. hypoxanthine transport
   hypoxanthine [extracellular] <=> hypoxanthine [cytoplasm]
   MetaNetX MNXR100749

70. indole-3-acetaldehyde transport
   indol-3-ylacetaldehyde [cytoplasm] <=> indol-3-ylacetaldehyde [extracellular]
   MetaNetX MNXR100791

71. inosine transport
   inosine [extracellular] => inosine [cytoplasm]
   MetaNetX MNXR100849

72. isoamyl alcohol transport
   isoamylol [cytoplasm] <=> isoamylol [extracellular]
   MetaNetX MNXR100775

73. isobutyl alcohol transport
   isobutanol [cytoplasm] <=> isobutanol [extracellular]
   MetaNetX MNXR100780

74. L-arabinitol transport
   L-arabinitol [extracellular] <=> L-arabinitol [cytoplasm]
   MetaNetX MNXR95190

75. L-homoserine transport
   L-homoserine [extracellular] <=> L-homoserine [cytoplasm]
   MetaNetX MNXR100678

76. L-malate transport
   (S)-malate [extracellular] <=> (S)-malate [cytoplasm]
   MetaNetX MNXR101367

77. alpha-ketoglutarate/malate transporter
   (S)-malate [extracellular] + 2-oxoglutarate [cytoplasm] <=> (S)-malate [cytoplasm] + 2-oxoglutarate [extracellular]
   MetaNetX MNXR95659

78. 2-oxoglutarate transport
   2-oxoglutarate [extracellular] <=> 2-oxoglutarate [cytoplasm]
   MetaNetX MNXR95663

79. NMN transport
   NMN [extracellular] => NMN [cytoplasm]
   MetaNetX MNXR101972

80. O2 transport
   oxygen [extracellular] <=> oxygen [cytoplasm]
   MetaNetX MNXR102090

81. oxaloacetate transport
   oxaloacetate [cytoplasm] <=> oxaloacetate [extracellular]
   MetaNetX MNXR102100

82. PAP uniport
   adenosine 3',5'-bismonophosphate [extracellular] <=> adenosine 3',5'-bismonophosphate [cytoplasm]
   MetaNetX MNXR102382

83. phenylacetaldehyde transport
   phenylacetaldehyde [cytoplasm] <=> phenylacetaldehyde [extracellular]
   MetaNetX MNXR102312

84. succinate transport
   succinate [extracellular] <=> succinate [cytoplasm]
   MetaNetX MNXR104619

85. thymidine transport
   thymidine [extracellular] <=> thymidine [cytoplasm]
   MetaNetX MNXR104821

86. tryptophol transport
   tryptophol [cytoplasm] <=> tryptophol [extracellular]
   MetaNetX MNXR100834

87. xanthine transport
   9H-xanthine [extracellular] <=> 9H-xanthine [cytoplasm]
   MetaNetX MNXR105226

88. xanthosine transport
   xanthosine [extracellular] => xanthosine [cytoplasm]
   MetaNetX MNXR105247

89. xylitol transport
   xylitol [extracellular] <=> xylitol [cytoplasm]
   Genes: HXT15 [YDL245C] or FPS1 [YLL043W]
   MetaNetX MNXR105264

90. 14-demethyllanosterol transport
   14-demethyllanosterol [extracellular] <=> 14-demethyllanosterol [cytoplasm]
   MetaNetX MNXR137169

91. ergosta-5,7,22,24(28)-tetraen-3beta-ol transport
   ergosta-5,7,22,24(28)-tetraen-3beta-ol [extracellular] <=> ergosta-5,7,22,24(28)-tetraen-3beta-ol [cytoplasm]
   MetaNetX MNXR97951

92. octanoate (n-C8:0) transport
   octanoate [extracellular] <=> octanoate [cytoplasm]
   MetaNetX MNXR99126

93. decanoate (n-C10:0) transport
   decanoate [extracellular] <=> decanoate [cytoplasm]
   MetaNetX MNXR135772

94. glycerol 2-phosphate(2-) transport
   glycerol 2-phosphate(2-) [extracellular] <=> glycerol 2-phosphate(2-) [cytoplasm]
   MetaNetX MNXR100319
   Note: added after the Biolog update (PR #149); bigg:GLYC2Ptex;glycerol 2-phosphate(2-)_P Source | MetaNetX ID curated (PR #220)

95. L-Threonine phosphate transport in via proton symport
   H+ [extracellular] + O-phospho-L-threonine [extracellular] <=> H+ [cytoplasm] + O-phospho-L-threonine [cytoplasm]
   MetaNetX MNXR136678
   Note: added after the Biolog update (PR #149); seed:rxn11407;O-phospho-L-threonine_P Source

96. Guanosine transport via proton symport
   H+ [extracellular] + guanosine 2'-monophosphate [extracellular] <=> H+ [cytoplasm] + guanosine 2'-monophosphate [cytoplasm]
   Note: added after the Biolog update (PR #149); guanosine 2'-monophosphate_P Source

97. Guanosine transport via proton symport(for 3'-GMP)
   H+ [extracellular] + 3'-GMP [extracellular] <=> H+ [cytoplasm] + 3'-GMP [cytoplasm]
   Note: added after the Biolog update (PR #149); 3'-GMP_P Source

98. 2-Phosphoglycolate transport in/out via proton symport
   H+ [extracellular] + 2-phosphoglycolate [extracellular] <=> H+ [cytoplasm] + 2-phosphoglycolate [cytoplasm]
   MetaNetX MNXR94822
   Note: added after the Biolog update (PR #149); seed:rxn05473;2-phosphoglycolate_P Source

99. cysteamine S-phosphate transport via proton symport
   cysteamine S-phosphate [extracellular] <=> cysteamine S-phosphate [cytoplasm]
   Note: added after the Biolog update (PR #149); cysteamine S-phosphate_P Source

100. 2-aminobutyrate transport
   H+ [extracellular] + 2-aminobutanoate [extracellular] <=> H+ [cytoplasm] + 2-aminobutanoate [cytoplasm]
   Note: added after the Biolog update (PR #149); 2-aminobutanoate_N Source

101. Uridine 2'-phosphate transport in via proton symport
   H+ [extracellular] + uridine 2'-phosphate [extracellular] <=> H+ [cytoplasm] + uridine 2'-phosphate [cytoplasm]
   MetaNetX MNXR136675
   Note: added after the Biolog update (PR #149); seed:rxn11403;uridine 2'-phosphate_P Source

102. 3'-UMP transport in via proton symport
   H+ [extracellular] + 3'-UMP [extracellular] <=> H+ [cytoplasm] + 3'-UMP [cytoplasm]
   MetaNetX MNXR94982
   Note: added after the Biolog update (PR #149); seed:rxn05480;3'-UMP_P Source

103. Gly-Met transport via proton symport
   H+ [extracellular] + Gly-Met [extracellular] <=> H+ [cytoplasm] + Gly-Met [cytoplasm]
   Genes: DAL5 [YJR152W] or PTR2 [YKR093W]
   MetaNetX MNXR137072
   Note: added after the Biolog update (PR #149); seed:rxn12552;Gly-Met_N Source

104. N-phosphocreatine transport
   H+ [extracellular] + N-phosphocreatine [extracellular] <=> H+ [cytoplasm] + N-phosphocreatine [cytoplasm]
   Note: added after the Biolog update (PR #149); N-phosphocreatine_P Source

105. creatinine transport
   H+ [extracellular] + creatinine [extracellular] <=> H+ [cytoplasm] + creatinine [cytoplasm]
   Note: added after the Biolog update (PR #149); N-phosphocreatine_P Source

106. L-arginine phosphate transport in/out via proton symport
   H+ [extracellular] + N(omega)-phospho-L-arginine [extracellular] <=> H+ [cytoplasm] + N(omega)-phospho-L-arginine [cytoplasm]
   MetaNetX MNXR95947
   Note: added after the Biolog update (PR #149); seed:rxn05502;N(omega)-phospho-L-arginine_P Source

107. Tripolyphosphate transport in via proton symport
   H+ [extracellular] + triphosphate [extracellular] <=> H+ [cytoplasm] + triphosphate [cytoplasm]
   MetaNetX MNXR135003
   Note: added after the Biolog update (PR #149); seed:rxn05717;triphosphate_P Source

108. Cytidine- 2'- Monophosphate transport in via proton symport
   H+ [extracellular] + cytidine 2'-phosphate [extracellular] <=> H+ [cytoplasm] + cytidine 2'-phosphate [cytoplasm]
   MetaNetX MNXR135010
   Note: added after the Biolog update (PR #149); seed:rxn05724;cytidine 2'-phosphate_P Source

109. 2',3'-Cyclic UMP transport in via proton symport
   H+ [extracellular] + 2',3'-cyclic UMP [extracellular] <=> H+ [cytoplasm] + 2',3'-cyclic UMP [cytoplasm]
   MetaNetX MNXR136674
   Note: added after the Biolog update (PR #149); seed:rxn11402;2',3'-cyclic UMP_P Source

110. 3-Sulfino-L-alanine transport via proton antiport
   H+ [extracellular] + 3-sulfino-L-alanine [extracellular] <=> H+ [cytoplasm] + 3-sulfino-L-alanine [cytoplasm]
   MetaNetX MNXR137086
   Note: added after the Biolog update (PR #149); seed:rxn12567;3-sulfino-L-alanine_S Source

Subsystem: Transport [c, e]